Pantothenate and CoA biosynthesis in Latilactobacillus sakei
Subsystem of Lactobacillus sakei strain RI-516 (Tjmoutinho/Lactobacillus), a genome-scale metabolic model of Latilactobacillus sakei. It holds 11 reactions and 7 genes.
The model file names no subsystems; reactions are grouped by the subsystem or pathway that their identifiers have in BiGG, VMH, KEGG or MetaCyc, so a group may be only a fragment of its pathway.

reaction | equation | compartment | EC | gene rule | PMID
rxn06023_c: CoA:apo-[acyl-carrier-protein] pantetheinephosphotransferase | CoA + apo-ACP ⇌ Adenosine 3-5-bisphosphate + ACP | cytosol | 2.7.8.-, 2.7.8.7 | 1599__SBML_DOTCSBML_DOT__peg_._226 | -
rxn12510_c: ATP:pantothenate 4'-phosphotransferase | ATP + PAN ⇌ ADP + H+ + 4-phosphopantothenate | cytosol | 2.7.1.33 | 1599__SBML_DOTCSBML_DOT__peg_._1531 or 1599__SBML_DOTCSBML_DOT__peg_._1531 | -
rxn09177_c: (R)-4'-Phosphopantothenate:L-cysteine ligase | CTP + L-Cysteine + 4-phosphopantothenate → PPi + CMP + 2 H+ + (R)-4'-Phosphopantothenoyl-L-cysteine | cytosol | 6.3.2.5 | 1599__SBML_DOTCSBML_DOT__peg_._864 | -
rxn03047_c: ATP:pantothenate 4'-phosphotransferase | ATP + N-Pantothenoylcysteine ⇌ ADP + H+ + (R)-4'-Phosphopantothenoyl-L-cysteine | cytosol | 2.7.1.33 | 1599__SBML_DOTCSBML_DOT__peg_._1531 | -
rxn02341_c: N-[(R)-4'-Phosphopantothenoyl]-L-cysteine carboxy-lyase | H+ + (R)-4'-Phosphopantothenoyl-L-cysteine → CO2 + Phosphopantetheine | cytosol | 4.1.1.36 | 1599__SBML_DOTCSBML_DOT__peg_._864 and 1599__SBML_DOTCSBML_DOT__peg_._864 | -
rxn02175_c: ATP:pantetheine-4'-phosphate adenylyltransferase | ATP + Phosphopantetheine ⇌ PPi + Dephospho-CoA | cytosol | 2.7.7.3 | 1599__SBML_DOTCSBML_DOT__peg_._1354 | -
rxn00100_c: ATP:dephospho-CoA 3'-phosphotransferase | ATP + Dephospho-CoA → ADP + CoA + H+ | cytosol | 2.7.1.24 | 1599__SBML_DOTCSBML_DOT__peg_._669 | -
rxn02128_c: ATP:pantothenate 4'-phosphotransferase | ATP + Pantetheine ⇌ ADP + H+ + Phosphopantetheine | cytosol | 2.7.1.33, 2.7.1.34 | 1599__SBML_DOTCSBML_DOT__peg_._1531 | -
rxn12512_c: (R)-4'-Phosphopantothenate:L-cysteine ligase | ATP + L-Cysteine + 4-phosphopantothenate → PPi + AMP + 2 H+ + (R)-4'-Phosphopantothenoyl-L-cysteine | cytosol | 6.3.2.5, 6.3.2.51 | 1599__SBML_DOTCSBML_DOT__peg_._864 | -
rxn01790_c: (R)-Pantoate:NADP+ 2-oxidoreductase | NADP + Pantoate ⇌ NADPH + H+ + 2-Dehydropantoate | cytosol | 1.1.1.169 | 1599__SBML_DOTCSBML_DOT__peg_._1203 or 1599__SBML_DOTCSBML_DOT__peg_._1203 | -
rxn00912_c: 5,10-Methylenetetrahydrofolate:3-methyl-2-oxobutanoate hydroxymethyltransferase | H2O + 3-Methyl-2-oxobutanoate + 5-10-Methylenetetrahydrofolate ⇌ Tetrahydrofolate + 2-Dehydropantoate | cytosol | 2.1.2.11 | 1599__SBML_DOTCSBML_DOT__peg_._887 | -

Genes: 1599__SBML_DOTCSBML_DOT__peg_._864, 1599__SBML_DOTCSBML_DOT__peg_._669, 1599__SBML_DOTCSBML_DOT__peg_._1354, 1599__SBML_DOTCSBML_DOT__peg_._226, 1599__SBML_DOTCSBML_DOT__peg_._1531, 1599__SBML_DOTCSBML_DOT__peg_._1203, 1599__SBML_DOTCSBML_DOT__peg_._887